Reactions with no subsystem in an organism or community that the file does not name (part 2 of 2)
Subsystem of SRR22360819_bin.12 (ParkinsonLab/Chicken_microbiome), a genome-scale metabolic model of an organism or community that the file does not name. It holds 385 reactions and 24 genes.

175. S-methyl-5-thioribose-1-phosphate isomerase
   5-Deoxyribose-1-phosphate <-> 5-deoxy-D-ribulose-1-phosphate-c0  (cytosol)

176. 5-deoxyribulose-1-phosphate aldolase
   5-deoxy-D-ribulose-1-phosphate-c0 <-> Acetaldehyde + Glycerone-phosphate  (cytosol)

177. acetaldehyde transport via diffusion (extracellular to periplasm)
   Acetaldehyde [cytosol] <-> Acetaldehyde [extracellular space]

178. D-fructose-1,6-bisphosphate D-glyceraldehyde-3-phosphate-lyase (glycerone-phosphate-forming), EC 4.1.2.13, 4.1.2.7
   D-fructose-1,6-bisphosphate <-> Glyceraldehyde3-phosphate + Glycerone-phosphate  (cytosol)

179. D-Fructose 1-phosphate D-glyceraldehyde-3-phosphate-lyase, EC 4.1.2.13, 4.1.2.7
   D-fructose-1-phosphate <-> Glycerone-phosphate + D-Glyceraldehyde  (cytosol)

180. beta-D-fructose-1,6-bisphosphate D-glyceraldehyde-3-phosphate-lyase (glycerone-phosphate-forming), EC 4.1.2.13, 4.1.2.7
   1,6-di-O-phosphonato-beta-D-fructofuranose <-> Glyceraldehyde3-phosphate + Glycerone-phosphate  (cytosol)

181. D-Glyceraldehyde-3-phosphate:NAD+ oxidoreductase(phosphorylating), EC 1.2.1.12
   NAD + Phosphate + Glyceraldehyde3-phosphate <-> H+ + NADH + 1,3-Bisphospho-D-glycerate  (cytosol)

182. sedoheptulose-7-phosphate:D-glyceraldehyde-3-phosphate glyceronetransferase, EC 2.2.1.2
   Glyceraldehyde3-phosphate + Sedoheptulose7-phosphate <-> D-fructose-6-phosphate + D-Erythrose4-phosphate  (cytosol)

183. D-fructose-6-phosphate D-erythrose-4-phosphate-lyase (adding phosphate; acetyl-phosphate-forming), EC 4.1.2.22
   Phosphate + D-fructose-6-phosphate -> H2O + Acetylphosphate + D-Erythrose4-phosphate  (cytosol)

184. ATP:acetate phosphotransferase, EC 2.7.2.15, 2.7.2.1
   ATP + Acetate <-> ADP + Acetylphosphate  (cytosol)

185. Phosphoenolpyruvate:D-erythrose-4-phosphate C-(1-carboxyvinyl)transferase (phosphate hydrolysing, 2-carboxy-2-oxoethyl-forming), EC 2.5.1.54, 4.1.2.15
   H2O + Phosphoenolpyruvate + D-Erythrose4-phosphate -> Phosphate + DAHP  (cytosol)

186. D-glucose-6-phosphate aldose-ketose-isomerase, EC 5.3.1.9
   D-glucose-6-phosphate <-> D-fructose-6-phosphate  (cytosol)

187. D-mannose-6-phosphate aldose-ketose-isomerase, EC 5.3.1.8
   D-mannose-6-phosphate <-> D-fructose-6-phosphate  (cytosol)

188. Glucosamine-6-phosphate deaminase
   H2O + D-Glucosamine1-phosphate <-> NH3 + D-fructose-6-phosphate  (cytosol)

189. Sedoheptulose-7-phosphate:D-glyceraldehyde-3-phosphate glycolaldehyde transferase, EC 2.2.1.1
   Glyceraldehyde3-phosphate + Sedoheptulose7-phosphate <-> D-Xylulose5-phosphate + alpha-D-Ribose 5-phosphate  (cytosol)

190. ATP:D-ribose-5-phosphate diphosphotransferase, EC 2.7.6.1
   ATP + alpha-D-Ribose 5-phosphate -> H+ + AMP + PRPP  (cytosol)

191. IMP:diphosphate phospho-D-ribosyltransferase, EC 2.4.2.8
   PRPP + HYXN -> H+ + PPi + IMP  (cytosol)

192. IMP:NAD+ oxidoreductase, EC 1.1.1.205
   H2O + NAD + IMP <-> H+ + NADH + XMP  (cytosol)

193. Xanthosine-5'-phosphate:ammonia ligase (AMP-forming), EC 6.3.5.2, 6.3.4.1
   ATP + NH3 + XMP -> 3 H+ + PPi + AMP + GMP  (cytosol)

194. Xanthosine 5'-phosphate phosphohydrolase, EC 3.1.3.5
   H2O + XMP -> Phosphate + Xanthosine  (cytosol)

195. Xanthosine transport via proton symport
   H+ [extracellular space] + Xanthosine [extracellular space] <-> H+ [cytosol] + Xanthosine [cytosol]
   Genes: k141_110895_2187_3758

196. Glyceraldehyde transport via diffusion (extracellular to periplasm)
   D-Glyceraldehyde [cytosol] <-> D-Glyceraldehyde [extracellular space]

197. Glycine betaine transport via proton symport, reversible, EC 2.A.1.6.-
   H+ [extracellular space] + BET [extracellular space] <-> H+ [cytosol] + BET [cytosol]

198. rxn12191, EC 1.1.1.-, 1.1.1.1
   NADP + Choline <-> H+ + NADPH + Betaine aldehyde  (cytosol)

199. D-galactose transport via ABC system
   H2O [cytosol] + ATP [cytosol] + Galactose [extracellular space] -> H+ [cytosol] + ADP [cytosol] + Phosphate [cytosol] + Galactose [cytosol]
   Genes: k141_110895_2187_3758 or k141_48997_6367_5363

200. putrescine transport via ABC system, EC 3.6.3.31
   H2O [cytosol] + ATP [cytosol] + Putrescine [extracellular space] -> H+ [cytosol] + ADP [cytosol] + Phosphate [cytosol] + Putrescine [cytosol]
   Genes: k141_48997_6367_5363

201. carboxyspermidine:NADP+ oxidoreductase, EC 1.5.1.-, 1.5.1.43
   H+ + NADPH + Putrescine + L-Aspartate4-semialdehyde <-> H2O + NADP + (2S)-2-amino-5-[(3-aminopropyl)amino]pentanoate  (cytosol)

202. carboxyspermidine carboxy-lyase (spermidine-forming), EC 4.1.1.-, 4.1.1.96
   H+ + (2S)-2-amino-5-[(3-aminopropyl)amino]pentanoate -> CO2 + Spermidine  (cytosol)

203. ATP phosphohydrolase (polar-amino-acid-importing), EC 3.6.3.21
   H2O [cytosol] + ATP [cytosol] + L-Histidine [extracellular space] -> H+ [cytosol] + ADP [cytosol] + Phosphate [cytosol] + L-Histidine [cytosol]
   Genes: k141_46389_11867_11019

204. nonpolar-amino-acid-transporting ATPase, EC 3.6.3.22
   H2O [cytosol] + ATP [cytosol] + L-Proline [extracellular space] -> H+ [cytosol] + ADP [cytosol] + Phosphate [cytosol] + L-Proline [cytosol]
   Genes: k141_46389_11864_11013

205. D-xylose transport via ABC system
   H2O [cytosol] + ATP [cytosol] + Xylose [extracellular space] -> H+ [cytosol] + ADP [cytosol] + Phosphate [cytosol] + Xylose [cytosol]
   Genes: k141_110895_2187_3758 or k141_48997_6367_5363

206. nonpolar-amino-acid-transporting ATPase, EC 3.6.3.22
   H2O [cytosol] + ATP [cytosol] + L-Valine [extracellular space] -> H+ [cytosol] + ADP [cytosol] + Phosphate [cytosol] + L-Valine [cytosol]
   Genes: k141_46389_11864_11013

207. ATP phosphohydrolase (polar-amino-acid-importing), EC 3.6.3.21
   H2O [cytosol] + ATP [cytosol] + L-Threonine [extracellular space] -> H+ [cytosol] + ADP [cytosol] + Phosphate [cytosol] + L-Threonine [cytosol]
   Genes: k141_46389_11864_11013

208. L-arabinose transport via ABC system
   H2O [cytosol] + ATP [cytosol] + L-Arabinose [extracellular space] -> H+ [cytosol] + ADP [cytosol] + Phosphate [cytosol] + L-Arabinose [cytosol]
   Genes: k141_110895_2187_3758 or k141_48997_6367_5363

209. spermidine transport via ABC system, EC 3.6.3.31
   H2O [cytosol] + ATP [cytosol] + Spermidine [extracellular space] -> H+ [cytosol] + ADP [cytosol] + Phosphate [cytosol] + Spermidine [cytosol]
   Genes: k141_48997_6367_5363

210. thiosulfate transport via ABC system, EC 3.6.3.25, 7.3.2.d
   H2O [cytosol] + ATP [cytosol] + H2S2O3 [extracellular space] -> H+ [cytosol] + ADP [cytosol] + Phosphate [cytosol] + H2S2O3 [cytosol]

211. Uracil permease, EC 2.A.40.-.-
   H+ [extracellular space] + Uracil [extracellular space] <-> H+ [cytosol] + Uracil [cytosol]

212. transport of uracil [extraorganism-cytosol](secondary symport)
   H+ [extracellular space] + Uracil [periplasm] <-> H+ [cytosol] + Uracil [cytosol]

213. Transport of cytidine, extracellular
   H+ [extracellular space] + Cytidine [extracellular space] <-> H+ [cytosol] + Cytidine [cytosol]
   Genes: k141_110895_2187_3758

214. cytidine transport in via sodium symport
   Cytidine [extracellular space] + Na+ [extracellular space] <-> Cytidine [cytosol] + Na+ [cytosol]
   Genes: k141_110895_2187_3758

215. Biotin ABC transporter
   H2O [cytosol] + ATP [cytosol] + BIOT [extracellular space] -> H+ [cytosol] + ADP [cytosol] + Phosphate [cytosol] + BIOT [cytosol]
   Genes: k141_18205_299_1096

216. INSt2r
   H+ [extracellular space] + Inosine [extracellular space] <-> H+ [cytosol] + Inosine [cytosol]
   Genes: k141_110895_2187_3758

217. transport of inosine [extraorganism-cytosol](secondary symport)
   H+ [extracellular space] + Inosine [periplasm] <-> H+ [cytosol] + Inosine [cytosol]
   Genes: k141_110895_2187_3758

218. ADNt2r
   H+ [extracellular space] + Adenosine [extracellular space] <-> H+ [cytosol] + Adenosine [cytosol]
   Genes: k141_110895_2187_3758

219. transport of adenosine [extraorganism-cytosol](secondary symport)
   H+ [extracellular space] + Adenosine [periplasm] <-> H+ [cytosol] + Adenosine [cytosol]
   Genes: k141_110895_2187_3758

220. Ammonia transport via diffusion
   NH3 [extracellular space] <-> NH3 [cytosol]
   Genes: k141_62723_1167_2345

221. iron (II) transport via ABC system
   H2O [cytosol] + ATP [cytosol] + Fe2+ [extracellular space] -> H+ [cytosol] + ADP [cytosol] + Phosphate [cytosol] + Fe2+ [cytosol]
   Genes: k141_137308_3427_4197 or k141_14882_2906_1653 or k141_161275_1815_118 or k141_173299_2075_3877 or k141_174783_1752_3893

222. Transport of Fe2+
   H+ [extracellular space] + Fe2+ [extracellular space] <-> H+ [cytosol] + Fe2+ [cytosol]

223. potassium irreversible transport via proton symporter, EC 2.A.37.-.-
   H+ [cytosol] + K+ [extracellular space] <-> H+ [extracellular space] + K+ [cytosol]
   Genes: k141_62207_3641_2274

224. Na(+)-transporting ATPase, EC 3.6.3.7, 7.2.2.1, 7.2.2.3
   H2O [cytosol] + ATP [cytosol] + Na+ [cytosol] -> H+ [cytosol] + ADP [cytosol] + Phosphate [cytosol] + Na+ [extracellular space]
   Genes: k141_121827_4993_6411 or k141_121827_3750_4838 or k141_180504_2832_1387 or k141_48997_6367_5363 or k141_99302_7956_10472

225. L-fucose transport via proton symport
   H+ [extracellular space] + L-Fucose [extracellular space] <-> H+ [cytosol] + L-Fucose [cytosol]
   Genes: k141_48997_6367_5363

226. L-alanine transport via ABC system (periplasm), EC 3.6.3.22
   H2O [cytosol] + ATP [cytosol] + L-Alanine [extracellular space] -> H+ [cytosol] + ADP [cytosol] + L-Alanine [cytosol] + Phosphate [cytosol]
   Genes: k141_46389_11864_11013

227. Alanine-Sodium symporter
   Na+ [extracellular space] + L-Alanine [extracellular space] <-> L-Alanine [cytosol] + Na+ [cytosol]

228. L-asparagine transport via ABC system (periplasm), EC 3.6.3.21
   H2O [cytosol] + ATP [cytosol] + L-Asparagine [extracellular space] -> H+ [cytosol] + ADP [cytosol] + L-Asparagine [cytosol] + Phosphate [cytosol]
   Genes: k141_46389_11867_11019

229. Chloride/proton antiport
   H+ [cytosol] + 2 Cl- [extracellular space] <-> H+ [extracellular space] + 2 Cl- [cytosol]

230. deoxyguanosine transport in via proton symport (periplasm)
   H+ [extracellular space] + Deoxyguanosine [extracellular space] <-> H+ [cytosol] + Deoxyguanosine [cytosol]
   Genes: k141_110895_2187_3758

231. Mercury (Hg+2) ABC transporter (periplasm)
   H2O [cytosol] + ATP [cytosol] + Hg2+ [cytosol] -> H+ [cytosol] + ADP [cytosol] + Phosphate [cytosol] + Hg2+ [extracellular space]
   Genes: k141_174783_1752_3893

232. K(+)-importing ATPase, EC 3.6.3.10, 3.6.3.12, 7.2.2.d
   H2O [cytosol] + ATP [cytosol] + K+ [extracellular space] -> H+ [cytosol] + ADP [cytosol] + Phosphate [cytosol] + K+ [cytosol]
   Genes: k141_99302_7890_10469

233. maltotetraose transport via ABC system (periplasm), EC 3.6.3.18, 7.5.2.1
   H2O [cytosol] + ATP [cytosol] + Maltotetraose [extracellular space] -> H+ [cytosol] + ADP [cytosol] + Phosphate [cytosol] + Maltotetraose [cytosol]
   Genes: k141_48997_6367_5363

234. Mg2+-importing ATPase, EC 3.6.3.2, 7.2.2.m
   H2O [cytosol] + ATP [cytosol] + Mg [extracellular space] -> H+ [cytosol] + ADP [cytosol] + Phosphate [cytosol] + Mg [cytosol]
   Genes: k141_99302_7884_10466

235. D-fructose transport in via proton symport
   H+ [extracellular space] + D-Fructose [extracellular space] <-> H+ [cytosol] + D-Fructose [cytosol]
   Genes: k141_110895_2187_3758

236. D-Glucitol:NAD+ 2-oxidoreductase, EC 1.1.1.14
   NAD + Sorbitol <-> H+ + NADH + D-Fructose  (cytosol)

237. Lead (Pb+2) ABC transporter
   H2O [cytosol] + ATP [cytosol] + Pb [cytosol] -> H+ [cytosol] + ADP [cytosol] + Phosphate [cytosol] + Pb [extracellular space]
   Genes: k141_174783_2178_3902

238. H+/K+ gastric/non-gastric P-ATPase and ABC ATPase
   H2O [cytosol] + ATP [cytosol] + K+ [extracellular space] -> ADP [cytosol] + Phosphate [cytosol] + H+ [extracellular space] + K+ [cytosol]
   Genes: k141_99302_7890_10469

239. Na+/K+-exchanging ATPase
   H2O [cytosol] + ATP [cytosol] + K+ [extracellular space] + Na+ [cytosol] -> H+ [cytosol] + ADP [cytosol] + Phosphate [cytosol] + K+ [cytosol] + Na+ [extracellular space]
   Genes: k141_99302_7890_10469

240. potassium sodium antiporter
   K+ [cytosol] + Na+ [extracellular space] <-> K+ [extracellular space] + Na+ [cytosol]
   Genes: k141_62207_3641_2274

241. L-arabinose transport via ABC system
   H2O [cytosol] + ATP [cytosol] + D-Arabinose [extracellular space] -> H+ [cytosol] + ADP [cytosol] + Phosphate [cytosol] + D-Arabinose [cytosol]
   Genes: k141_110895_2187_3758 or k141_48997_6367_5363

242. ATP phosphohydrolase (polar-amino-acid-importing), EC 3.6.3.21
   H2O [cytosol] + ATP [cytosol] + L-Serine [extracellular space] -> H+ [cytosol] + ADP [cytosol] + Phosphate [cytosol] + L-Serine [cytosol]
   Genes: k141_46389_11864_11013

243. rxn11140
   H2O [cytosol] + ATP [cytosol] + Maltodextrin [extracellular space] -> H+ [cytosol] + ADP [cytosol] + Phosphate [cytosol] + Maltodextrin [cytosol]
   Genes: k141_48997_6367_5363

244. ammonia transporter
   H+ [extracellular space] + NH3 [extracellular space] -> H+ [cytosol] + NH3 [cytosol]
   Genes: k141_62723_1167_2345

245. NADH-Ubiquinone Oxidoreductase (Na+ translocating)
   H+ [cytosol] + NADH [cytosol] + 2 Na+ [cytosol] + Ubiquinone-8 [cytosol] -> NAD [cytosol] + 2 Na+ [extracellular space] + Ubiquinol-8 [cytosol]
   Genes: k141_62207_3641_2274

246. 4-Aminobutyrate transport via ABC system
   H2O [cytosol] + ATP [cytosol] + GABA [extracellular space] -> H+ [cytosol] + ADP [cytosol] + Phosphate [cytosol] + GABA [cytosol]
   Genes: k141_48997_6367_5363

247. Proline-specific permease
   H+ [extracellular space] + GABA [extracellular space] <-> H+ [cytosol] + GABA [cytosol]

248. D-mannose transport via ABC system
   H2O [cytosol] + ATP [cytosol] + D-Mannose [extracellular space] -> H+ [cytosol] + ADP [cytosol] + Phosphate [cytosol] + D-Mannose [cytosol]
   Genes: k141_48997_6367_5363

249. ATP:D-mannose 6-phosphotransferase, EC 2.7.1.7
   ATP + D-Mannose -> H+ + ADP + D-mannose-6-phosphate  (cytosol)

250. D-mannitol transport via ABC system
   H2O [cytosol] + ATP [cytosol] + D-Mannitol [extracellular space] -> H+ [cytosol] + ADP [cytosol] + Phosphate [cytosol] + D-Mannitol [cytosol]
   Genes: k141_48997_6367_5363

251. H2Ot5
   H2O [extracellular space] <-> H2O [cytosol]

252. CO2 transporter via diffusion
   CO2 [extracellular space] <-> CO2 [cytosol]

253. O2 transport via diffusion
   O2 [extracellular space] <-> O2 [cytosol]

254. 5-Methylthio-D-ribose transport in/out via proton symport
   H+ [extracellular space] + 5-Methylthio-D-ribose [extracellular space] <-> H+ [cytosol] + 5-Methylthio-D-ribose [cytosol]

255. acetate reversible transport via proton symport, EC 2.A.1.13.-
   H+ [extracellular space] + Acetate [extracellular space] <-> H+ [cytosol] + Acetate [cytosol]

256. propionate transp or t in via proton symp or t, EC 2.A.20.-.-
   H+ [extracellular space] + Propionate [extracellular space] <-> H+ [cytosol] + Propionate [cytosol]

257. Urea transport via facilitate diffusion
   Urea [extracellular space] <-> Urea [cytosol]

258. (R)-Propane-1,2-diol transport via diffusion (extracellular to periplasm)
   (R)-1,2-Propanediol [cytosol] <-> (R)-1,2-Propanediol [extracellular space]

259. (S)-Propane-1,2-diol transport via diffusion (extracellular to periplasm)
   1,2-Propanediol [cytosol] <-> 1,2-Propanediol [extracellular space]

260. Cyanide transport via diffusion (extracellular to periplasm)
   HCN [cytosol] <-> HCN [extracellular space]

261. Dimethyl sulfoxide transport via diffusion (extracellular to periplasm)
   DMSO [cytosol] <-> DMSO [extracellular space]

262. Dimethyl sulfide transport via diffusion (extracellular to periplasm)
   Methyl sulfide [cytosol] <-> Methyl sulfide [extracellular space]

263. ethanol transport via diffusion (extracellular to periplasm)
   Ethanol [cytosol] <-> Ethanol [extracellular space]

264. hydrogen peroxide transport via diffusion (external)
   H2O2 [cytosol] <-> H2O2 [extracellular space]

265. h2s transport (periplasm)
   H+ [cytosol] + H2S [cytosol] <-> H+ [extracellular space] + H2S [extracellular space]

266. Indole transport via diffusion (extracellular to periplasm)
   indol [cytosol] <-> indol [extracellular space]

267. molybdate transport via diffusion (extracellular to periplasm)
   Molybdate [cytosol] <-> Molybdate [extracellular space]

268. nitrious oxide transport via diffusion (extracellular to periplasm)
   Nitrous oxide [cytosol] <-> Nitrous oxide [extracellular space]

269. nitric oxide transport via diffusion (extracellular to periplasm)
   NO [cytosol] <-> NO [extracellular space]

270. Trimethylamine N-oxide transport via diffusion (extracellular to periplasm)
   (CH3)3NO [cytosol] <-> (CH3)3NO [extracellular space]

271. Methanethiol Transport
   MTTL [extracellular space] <-> MTTL [cytosol]

272. Methane Transport
   Methane [extracellular space] <-> Methane [cytosol]

273. CO transporter via diffusion
   H+ [extracellular space] + CO [cytosol] <-> H+ [cytosol] + CO [extracellular space]

274. Methanol diffusion
   Methanol [extracellular space] <-> Methanol [cytosol]

275. Nitrogen exchange, diffusion
   N2 [extracellular space] <-> N2 [cytosol]

276. Ex16
   hn [extracellular space] <-> hn [cytosol]

277. TrnRxn_cpd03662
   n-Butanol [cytosol] <-> n-Butanol [extracellular space]

278. Acetone diffusion
   Acetone [cytosol] <-> Acetone [extracellular space]

279. rxn90023_c0
   1,3-Propanediol [cytosol] <-> 1,3-Propanediol [extracellular space]

280. porphobilinogen:(4-[2-carboxyethyl]-3-[carboxymethyl]pyrrol-2-yl)methyltransferase (hydrolysing), EC 2.5.1.61, 4.3.1.8
   H2O + 4 Porphobilinogen -> 4 NH3 + Hydroxymethylbilane  (cytosol)

281. Hydroxymethylbilane hydro-lyase(cyclizing), EC 4.2.1.75
   Hydroxymethylbilane <-> H2O + UroporphyrinogenIII  (cytosol)

282. Uroporphyrinogen-III carboxy-lyase, EC 4.1.1.37
   4 H+ + UroporphyrinogenIII -> 4 CO2 + CoproporphyrinogenIII  (cytosol)

283. ATP:oxaloacetate carboxy-lyase (transphosphorylating;phosphoenolpyruvate-forming), EC 4.1.1.49
   ATP + Oxaloacetate <-> CO2 + ADP + Phosphoenolpyruvate  (cytosol)

284. D-fructose transport via PEP:Pyr PTS
   Phosphoenolpyruvate [cytosol] + D-Fructose [extracellular space] -> Pyruvate [cytosol] + D-fructose-1-phosphate [cytosol]
   Genes: k141_110895_2187_3758

285. ATP:D-fructose-1-phosphate 6-phosphotransferase, EC 2.7.1.56
   ATP + D-fructose-1-phosphate -> H+ + ADP + D-fructose-1,6-bisphosphate  (cytosol)

286. Fructose transport via PEP:Pyr PTS (f6p generating) (periplasm)
   Phosphoenolpyruvate [cytosol] + D-Fructose [extracellular space] -> Pyruvate [cytosol] + D-fructose-6-phosphate [cytosol]
   Genes: k141_110895_2187_3758

287. GTP:pyruvate 2-O-phosphotransferase, EC 2.7.1.40
   H+ + Phosphoenolpyruvate + GDP -> Pyruvate + GTP  (cytosol)

288. 2-phospho-D-glycerate hydro-lyase (phosphoenolpyruvate-forming), EC 4.2.1.11
   2-Phospho-D-glycerate <-> H2O + Phosphoenolpyruvate  (cytosol)

289. sucrose transport via PEP:Pyr PTS
   Phosphoenolpyruvate [cytosol] + Sucrose [extracellular space] -> Pyruvate [cytosol] + 6-Phosphosucrose [cytosol]

290. UDP-glucose:D-fructose-6-phosphate 2-alpha-D-glucosyltransferase, EC 2.4.1.14
   UDP-glucose + 6-O-phosphonato-beta-D-fructofuranose <-> UDP + 6-Phosphosucrose  (cytosol)

291. GTP 7,8-8,9-dihydrolase, EC 3.5.4.16
   H2O + GTP -> 2 H+ + Formate + 7,8-Dihydroneopterin 3'-triphosphate  (cytosol)

292. Dihydroneopterin triphosphate pyrophosphatase, EC 3.6.1.-, 3.6.1.67
   H2O + 7,8-Dihydroneopterin 3'-triphosphate -> H+ + PPi + Dihydroneopterin phosphate  (cytosol)

293. Dihydroneopterin monophosphate dephosphorylase, EC 3.6.1.-
   Phosphate + Dihydroneopterin <-> H2O + Dihydroneopterin phosphate  (cytosol)

294. UTP:ammonia ligase(ADP-forming), EC 6.3.4.2
   ATP + UTP + NH3 -> 2 H+ + ADP + Phosphate + CTP  (cytosol)

295. D-ribose-5-phosphate aldose-ketose-isomerase, EC 5.3.1.6
   ribose-5-phosphate <-> D-Ribulose5-phosphate  (cytosol)

296. 4-methyl-2-oxopentanoate:NAD+ oxidoreductase (CoA-mehtylpropanoylating), EC 1.2.1.25
   NAD + CoA + 4MOP -> CO2 + NADH + Isovaleryl-CoA  (cytosol)

297. Dimethylallyl-diphosphate:isopentenyl-diphosphate, EC 2.5.1.1
   Isopentenyldiphosphate + DMAPP <-> H+ + PPi + Geranyldiphosphate  (cytosol)

298. Geranyl-diphosphate:isopentenyl-diphosphate geranyltrans-transferase, EC 2.5.1.10
   Isopentenyldiphosphate + Geranyldiphosphate -> H+ + PPi + Farnesyldiphosphate  (cytosol)

299. Undecaprenyl diphosphate synthase, EC 2.5.1.31
   8 Isopentenyldiphosphate + Farnesyldiphosphate -> 8 H+ + 8 PPi + Bactoprenyl diphosphate  (cytosol)

300. N-Acetyl-D-glucosamine 6-phosphate 2-epimerase, EC 5.1.3.9
   N-Acetyl-D-glucosamine 6-phosphate <-> N-Acetylmannosamine 6-phosphate  (cytosol)

301. ATP:dUMP phosphotransferase, EC 2.7.4.12, 2.7.4.13, 2.7.4.9
   H+ + ATP + dUMP <-> ADP + dUDP  (cytosol)

302. ATP:dUDP phosphotransferase, EC 2.7.4.6
   ATP + dUDP <-> ADP + dUTP  (cytosol)

303. L-Aspartate-4-semialdehyde:NADP+ oxidoreductase (phosphorylating), EC 1.2.1.11
   NADP + Phosphate + L-Aspartate4-semialdehyde <-> H+ + NADPH + 4-Phospho-L-aspartate  (cytosol)

304. ATP:shikimate 3-phosphotransferase, EC 2.7.1.71
   ATP + Shikimate -> H+ + ADP + 3-phosphoshikimate  (cytosol)

305. Shikimate:NADP+ 3-oxidoreductase, EC 1.1.1.25
   NADP + Shikimate <-> H+ + NADPH + 3-Dehydroshikimate  (cytosol)

306. ATP:nicotinamide-nucleotide adenylyltransferase, EC 2.7.7.18
   ATP + Nicotinate ribonucleotide <-> PPi + Deamido-NAD  (cytosol)

307. deamido-NAD+:ammonia ligase (AMP-forming), EC 6.3.5.1
   ATP + NH3 + Deamido-NAD -> 2 H+ + PPi + NAD + AMP  (cytosol)

308. 3-Dehydroquinate hydro-lyase, EC 4.2.1.10
   5-Dehydroquinate -> H2O + 3-Dehydroshikimate  (cytosol)

309. (S)-3-methyl-2-oxopentanoate:NAD+ 2-oxidoreductase (CoA-methylbutanoylating), EC 1.2.1.25
   NAD + CoA + 3MOP -> CO2 + NADH + 2-Methylbutyryl-CoA  (cytosol)

310. UDP-N-acetylmuramate:NADP+ oxidoreductase, EC 1.3.1.98, 1.1.1.158
   H+ + NADH + UDP-N-acetylglucosamine enolpyruvate -> NAD + UDP-MurNAc  (cytosol)

311. PABB
   NH3 + Chorismate <-> H2O + ADC  (cytosol)

312. 4-amino-4-deoxychorismate pyruvate-lyase, EC 4.1.3.38
   ADC -> H+ + Pyruvate + ABEE  (cytosol)

313. Dihydropteroate synthase
   ABEE + 2-amino-6-(hydroxymethyl)-7,8-dihydropteridin-4-ol <-> H2O + Dihydropteroate  (cytosol)

314. Transport of citrate, extracellular, EC 2.A.1.6.-
   3 H+ [extracellular space] + Citrate [extracellular space] <-> 3 H+ [cytosol] + Citrate [cytosol]

315. Riboflavin permease
   Riboflavin [extracellular space] <-> Riboflavin [cytosol]

316. D-Glucose-1-phosphate:riboflavin 5'-phosphotransferase, EC 2.7.1.42
   Glucose-1-phosphate + Riboflavin <-> D-Glucose + FMN  (cytosol)

317. rxn11139
   Phosphate + Maltose <-> Glucose-1-phosphate + D-Glucose  (cytosol)

318. ATP:D-glucose 6-phosphotransferase, EC 2.7.1.1, 2.7.1.2
   ATP + D-Glucose -> H+ + ADP + D-glucose-6-phosphate  (cytosol)

319. alpha-D-Glucose 1-phosphate 1,6-phosphomutase, EC 5.4.2.2, 5.4.2.5
   Glucose-1-phosphate <-> D-glucose-6-phosphate  (cytosol)

320. ATP:FMN adenylyltransferase, EC 2.7.7.2
   ATP + FMN <-> PPi + FAD  (cytosol)

321. Branched chain amino acid:H+ symporter (Leucine)
   H+ [extracellular space] + L-Leucine [extracellular space] <-> H+ [cytosol] + L-Leucine [cytosol]

322. Branched chain amino acid:H+ symporter (Isoleucine)
   H+ [extracellular space] + L-Isoleucine [extracellular space] <-> H+ [cytosol] + L-Isoleucine [cytosol]

323. TYRt6, EC 2.A.3.1.-
   H+ [extracellular space] + L-Tyrosine [extracellular space] <-> H+ [cytosol] + L-Tyrosine [cytosol]

324. PHEt6, EC 2.A.3.1.-
   H+ [extracellular space] + L-Phenylalanine [extracellular space] <-> H+ [cytosol] + L-Phenylalanine [cytosol]

325. Pantothenate reversible transport via proton symport
   H+ [extracellular space] + PAN [extracellular space] <-> H+ [cytosol] + PAN [cytosol]

326. Inorganic phosphate transporter, EC 2.A.20.-.-
   Phosphate [extracellular space] + 2 H+ [extracellular space] <-> 2 H+ [cytosol] + Phosphate [cytosol]

327. glycine transport in/out via proton symport, EC 2.A.3.1.-
   H+ [extracellular space] + Glycine [extracellular space] <-> H+ [cytosol] + Glycine [cytosol]

328. Succinyl-CoA:glycine C-succinyl-transferase(decarboxylating), EC 2.3.1.37
   H+ + Glycine + Succinyl-CoA -> CO2 + 5-Aminolevulinate + CoA  (cytosol)

329. 5-Phospho-D-ribosylamine:glycine ligase (ADP-forming), EC 6.3.4.13
   ATP + Glycine + 5-Phosphoribosylamine -> H+ + ADP + Phosphate + GAR  (cytosol)

330. acetyl-phosphate ammonia:thioredoxin disulfide oxidoreductase(glycine-forming), EC 1.21.4.2
   H+ + Glycine + Phosphate + trdrd -> H2O + NH3 + Acetylphosphate + trdox  (cytosol)

331. NADPH:oxidized-thioredoxin oxidoreductase, EC 1.8.1.9, 1.6.4.5
   H+ + NADPH + trdox -> NADP + trdrd  (cytosol)

332. L-tryptophan transport in via proton symport, EC 2.A.3.1.-
   H+ [extracellular space] + L-Tryptophan [extracellular space] <-> H+ [cytosol] + L-Tryptophan [cytosol]

333. fatty-acid-CoA ligase (octadecanoate transport via vectoral Co-A coupling), EC 6.2.1.2, 6.2.1.3
   ATP [cytosol] + CoA [cytosol] + H+ [extracellular space] + ocdca [extracellular space] -> 2 H+ [cytosol] + PPi [cytosol] + AMP [cytosol] + strcoa [cytosol]

334. acyl-CoA:sn-glycerol-3-phosphate 1-O-acyltransferase, EC 2.3.1.15
   Glycerol-3-phosphate + strcoa -> CoA + 1-octadecanoyl-sn-glycerol 3-phosphate  (cytosol)

335. stearoyl-1-acylglycerol-3-phosphate O-acyltransferase, EC 2.3.1.51
   H+ + strcoa + 1-octadecanoyl-sn-glycerol 3-phosphate -> CoA + 1,2-dioctadecanoyl-sn-glycerol 3-phosphate  (cytosol)

336. Phosphatidate phosphatase (n-C18:0), EC 3.1.3.4
   H2O + 1,2-dioctadecanoyl-sn-glycerol 3-phosphate -> H+ + Phosphate + 1,2-Diacyl-sn-glycerol dioctadecanoyl  (cytosol)

337. stearoyl-UDP-glucosyltransferase (monoglucosyl)
   UDP-glucose + 1,2-Diacyl-sn-glycerol dioctadecanoyl <-> UDP + Monoglucosyl-1,2 distearoylglycerol  (cytosol)

338. stearoyl-UDP-glucosyltransferase (diglucosyl)
   UDP-glucose + Monoglucosyl-1,2 distearoylglycerol <-> UDP + Diglucosyl-1,2 distearoylglycerol  (cytosol)

339. murein L,D-carboxypeptidase (murein5p5p) (periplasm), EC 3.4.17.13
   H2O + two linked disacharide pentapeptide murein units (uncrosslinked, middle of chain) <-> two linked disacharide pentapeptide and tripeptide murein units (uncrosslinked, middle of chain) + Ala-Ala  (cytosol)

340. Thiamine transporter
   H+ [extracellular space] + Thiamin [extracellular space] <-> H+ [cytosol] + Thiamin [cytosol]

341. ATP:thiamine diphosphotransferase, EC 2.7.6.2
   ATP + Thiamin -> H+ + AMP + TPP  (cytosol)

342. Glycoaldehydye reversible transport
   Glycolaldehyde [extracellular space] <-> Glycolaldehyde [cytosol]

343. Dihydroneopterin aldolase
   Dihydroneopterin <-> Glycolaldehyde + 2-amino-6-(hydroxymethyl)-7,8-dihydropteridin-4-ol  (cytosol)

344. vitamin B6 transport (Plasma membrane)
   Pyridoxol [extracellular space] <-> Pyridoxol [cytosol]

345. ATP:pyridoxine 5'-phosphotransferase, EC 2.7.1.-, 2.7.1.35
   ATP + Pyridoxol -> H+ + ADP + Pyridoxine phosphate  (cytosol)

346. pyridoxine 5'-phosphate oxidase (anaerboic, EC 1.4.3.5
   NAD + Pyridoxine phosphate <-> H+ + NADH + Pyridoxal phosphate  (cytosol)

347. propane-1,2-diol hydro-lyase, EC 4.2.1.28
   (2S)-propane-1,2-diol -> H2O + Propanal  (cytosol)

348. propanal transport via diffusion (extracellular to periplasm)
   Propanal [cytosol] <-> Propanal [extracellular space]

349. alpha or beta glcosidase (acting on maltoundecaose), EC 3.2.1.1
   5 H2O + Maltoundecaose -> D-Glucose + 5 Maltose  (extracellular space)

350. D-Glucose-ABC transport, EC 7.5.2.-
   H2O [cytosol] + ATP [cytosol] + D-Glucose [extracellular space] -> H+ [cytosol] + ADP [cytosol] + D-Glucose [cytosol] + Phosphate [cytosol]
   Genes: k141_110895_2187_3758 or k141_48997_6367_5363

351. maltose transport in via proton symport
   Maltose [extracellular space] + H+ [extracellular space] <-> H+ [cytosol] + Maltose [cytosol]
   Genes: k141_48997_6367_5363

352. Adenosine 5'-monophosphate phosphohydrolase, EC 3.1.3.5
   H2O + AMP -> Phosphate + Adenosine  (cytosol)

353. Xylitol:NAD+ 2-oxidoreductase (D-xylulose-forming), EC 1.1.1.9
   NAD + Xylitol <-> H+ + NADH + D-Lyxulose  (cytosol)

354. ATP:D-xylulose 5-phosphotransferase, EC 2.7.1.17
   ATP + D-Lyxulose -> H+ + ADP + D-Xylulose5-phosphate  (cytosol)

355. N-D-ribosylpurine ribohydrolase, EC 3.2.2.1
   H2O + Nebularine <-> Purine + D-Ribose  (cytosol)

356. D-ribose transport out via ABC system, EC 3.A.1.2.-
   H2O [cytosol] + ATP [cytosol] + D-Ribose [cytosol] -> H+ [cytosol] + ADP [cytosol] + Phosphate [cytosol] + D-Ribose [extracellular space]
   Genes: k141_110895_2187_3758

357. monosaccharide-transporting ATPase, EC 3.6.3.17
   H2O [cytosol] + ATP [cytosol] + D-Ribose [extracellular space] -> H+ [cytosol] + ADP [cytosol] + Phosphate [cytosol] + D-Ribose [cytosol]
   Genes: k141_110895_2187_3758

358. CoA transporter
   CoA [extracellular space] <-> CoA [cytosol]

359. NAD transport, nuclear through pores
   NAD [extracellular space] <-> NAD [cytosol]

360. Cytidine-5'-monophosphate phosphohydrolase, EC 3.1.3.5
   H2O + CMP -> Phosphate + Cytidine  (cytosol)

361. beta-D-Galactosyl-1,4-beta-D-glucosylceramide galactohydrolase, EC 3.2.1.23
   H2O + LacCer -> beta D-Galactose + Glucocerebroside  (cytosol)

362. ATP:D-galactose 1-phosphotransferase, EC 2.7.1.6
   ATP + beta D-Galactose -> H+ + ADP + D-Galactose 1-phosphate  (cytosol)

363. 3-Ketolactose galactohydrolase, EC 3.2.1.23
   H2O + 3-Ketolactose -> beta-D-Glucose + 3-Keto-beta-D-galactose  (cytosol)

364. Gal-beta1->3GalNAc-beta1->4Gal-beta1->4Glc-beta1->1'Cer galactohydrolase, EC 3.2.1.23
   H2O + GA1 -> Galactose + GA2  (cytosol)

365. glycosyl hydrolase family 35 protein, EC 3.2.1.23
   H2O + GM1 <-> Galactose + GM2  (cytosol)

366. beta-D-Galactosyl-1,4-beta-D-glucosylceramide galactohydrolase, EC 3.2.1.23
   H2O + LacCer -> Galactose + Glucocerebroside  (cytosol)

367. D-Galactosyl-N-acetyl-D-galactosaminyl-(N-acetylneuraminyl)-D- galactosyl-D-glucosylceramide galactohydrolase, EC 3.2.1.23
   H2O + GM1 -> Galactose + GM2  (cytosol)

368. R06099, EC 3.2.1.23
   H2O + LacCer -> alpha-D-Galactose + Glucocerebroside  (cytosol)

369. D-Galactosyl-N-acetyl-D-galactosaminyl-(N-acetylneuraminyl)-D- galactosyl-D-glucosylceramide galactohydrolase, EC 3.2.1.23
   H2O + GM1 -> beta D-Galactose + GM2  (cytosol)

370. D-Galactosyl-N-acetyl-D-galactosaminyl-(N-acetylneuraminyl)-D- galactosyl-D-glucosylceramide galactohydrolase, EC 3.2.1.23
   H2O + GM1 -> alpha-D-Galactose + GM2  (cytosol)

371. Gal-beta1->3GalNAc-beta1->4Gal-beta1->4Glc-beta1->1'Cer galactohydrolase, EC 3.2.1.23
   H2O + GA1 -> beta D-Galactose + GA2  (cytosol)

372. Gal-beta1->3GalNAc-beta1->4Gal-beta1->4Glc-beta1->1'Cer galactohydrolase, EC 3.2.1.23
   H2O + GA1 -> alpha-D-Galactose + GA2  (cytosol)

373. zinc transport via ABC system, EC 3.A.1.15.-, 7.2.2.s
   H2O [cytosol] + ATP [cytosol] + Zn2+ [extracellular space] -> H+ [cytosol] + ADP [cytosol] + Phosphate [cytosol] + Zn2+ [cytosol]
   Genes: k141_174783_1752_3893

374. Zn2+-exporting ATPase, EC 3.6.3.5, 7.2.2.j
   H2O [cytosol] + ATP [cytosol] + Zn2+ [cytosol] -> H+ [cytosol] + ADP [cytosol] + Phosphate [cytosol] + Zn2+ [extracellular space]
   Genes: k141_174783_1752_3893

375. Cobalt-ABC transport
   H2O [cytosol] + ATP [cytosol] + Co2+ [extracellular space] -> H+ [cytosol] + ADP [cytosol] + Phosphate [cytosol] + Co2+ [cytosol]
   Genes: k141_174783_1752_3893 or k141_175879_8093_9823

376. Cobalt (Co+2) ABC transporter (periplasm)
   H2O [cytosol] + ATP [cytosol] + Co2+ [cytosol] -> H+ [cytosol] + ADP [cytosol] + Phosphate [cytosol] + Co2+ [extracellular space]
   Genes: k141_174783_1752_3893 or k141_175879_8093_9823

377. cobalt (Co+2) transport out via proton antiport (periplasm)
   Co2+ [cytosol] + 2 H+ [extracellular space] <-> 2 H+ [cytosol] + Co2+ [extracellular space]

378. nickel transport via ABC system, EC 3.6.3.24, 7.2.2.i
   H2O [cytosol] + ATP [cytosol] + Ni2+ [extracellular space] -> H+ [cytosol] + ADP [cytosol] + Phosphate [cytosol] + Ni2+ [cytosol]
   Genes: k141_174783_1752_3893 or k141_175879_8093_9823 or k141_99302_7848_10499

379. Nickle (Ni+2) ABC transporter (periplasm)
   H2O [cytosol] + ATP [cytosol] + Ni2+ [cytosol] -> H+ [cytosol] + ADP [cytosol] + Phosphate [cytosol] + Ni2+ [extracellular space]
   Genes: k141_174783_1752_3893 or k141_175879_8093_9823 or k141_99302_7848_10499

380. calcium efflux  via ABC system, EC 3.6.3.-, 3.6.3.8, 7.2.2.h
   H2O [cytosol] + ATP [cytosol] + Ca2+ [cytosol] -> H+ [cytosol] + ADP [cytosol] + Phosphate [cytosol] + Ca2+ [extracellular space]
   Genes: k141_174783_1752_3893 or k141_99302_7911_10526

381. calcium transport via ABC system, EC 3.6.3.-
   H2O [cytosol] + ATP [cytosol] + Ca2+ [extracellular space] -> H+ [cytosol] + ADP [cytosol] + Phosphate [cytosol] + Ca2+ [cytosol]
   Genes: k141_174783_1752_3893 or k141_99302_7911_10526

382. Cadmium-translocating P-type ATPase, EC 3.6.3.3, 3.6.3.46, 3.A.3.-.-
   H2O [cytosol] + ATP [cytosol] + Cd2+ [cytosol] -> H+ [cytosol] + ADP [cytosol] + Phosphate [cytosol] + Cd2+ [extracellular space]
   Genes: k141_174783_2178_3902 or k141_99302_7884_10466

383. cadmium transport in via ABC system
   H2O [cytosol] + ATP [cytosol] + Cd2+ [extracellular space] -> H+ [cytosol] + ADP [cytosol] + Phosphate [cytosol] + Cd2+ [cytosol]
   Genes: k141_174783_2178_3902 or k141_99302_7884_10466

384. Copper-transporting ATPase, EC 3.6.3.-, 3.6.3.4, 3.A.3.-.-
   H2O [cytosol] + ATP [cytosol] + Cu2+ [cytosol] -> H+ [cytosol] + ADP [cytosol] + Phosphate [cytosol] + Cu2+ [extracellular space]
   Genes: k141_174783_1758_3896

385. Copper transport via ABC system
   H2O [cytosol] + ATP [cytosol] + Cu2+ [extracellular space] -> H+ [cytosol] + ADP [cytosol] + Phosphate [cytosol] + Cu2+ [cytosol]
   Genes: k141_174783_1758_3896